Membrane Lipid Metabolism in an organism or community that the file does not name
Subsystem of 947 (emmaatlls/git_repository_emma), a genome-scale metabolic model of an organism or community that the file does not name. It holds 46 reactions and 16 genes.
The model file names no subsystems; reactions are grouped by the subsystem or pathway that their identifiers have in BiGG, VMH, KEGG or MetaCyc, so a group may be only a fragment of its pathway.

- 3-Oxododecanoyl-CoA + CoA -> Acetyl-CoA + Decanoyl-CoA (n-C10:0CoA) in the cytosol. 3-ketoacyl-CoA thiolase, encoded by BCAAOG_02220.
- 2 Acetyl-CoA <-> Acetoacetyl-CoA + CoA in the cytosol. Acetyl-CoA C-acetyltransferase (EC 2.3.1.9), encoded by BCAAOG_00615 or BCAAOG_02220 or BCAAOG_02456.
- Acetoacetyl-CoA + H+ + NADH <-> (S)-3-Hydroxybutanoyl-CoA + NAD+ in the cytosol. 3-hydroxyacyl-CoA dehydrogenase (acetoacetyl-CoA) (EC 1.1.1.35), encoded by BCAAOG_02308.
- (S)-3-Hydroxybutanoyl-CoA <-> Crotonoyl-CoA + H2O in the cytosol. 3-hydroxyacyl-CoA dehydratase (3-hydroxybutanoyl-CoA) (EC 4.2.1.150, 4.2.1.17, 4.2.1.55), encoded by BCAAOG_02825 or BCAAOG_03350.
- Crotonoyl-CoA + FADH2 -> Butanoyl-CoA + FAD in the cytosol. Acyl-CoA dehydrogenase (butanoyl-CoA), encoded by BCAAOG_03057.
- Acetyl-CoA + Butanoyl-CoA <-> 3-Oxohexanoyl-CoA + CoA in the cytosol. Acetyl-CoA C-acyltransferase (butanoyl-CoA) (r) (EC 2.3.1.16, 2.3.1.9), no gene assigned.
- 3-Oxohexanoyl-CoA + CoA -> Acetyl-CoA + Butanoyl-CoA in the cytosol. 3-ketoacyl-CoA thiolase, encoded by BCAAOG_02220.
- Acetyl-CoA + Hexanoyl-CoA (n-C6:0CoA) <-> 3-Oxooctanoyl-CoA + CoA in the cytosol. Acetyl-CoA C-acyltransferase (hexanoyl-CoA) (r) (EC 2.3.1.9), no gene assigned.
- 3-Oxooctanoyl-CoA + CoA -> Acetyl-CoA + Hexanoyl-CoA (n-C6:0CoA) in the cytosol. 3-ketoacyl-CoA thiolase, encoded by BCAAOG_02220.
- Acetyl-CoA + Octanoyl-CoA (n-C8:0CoA) <-> 3-Oxodecanoyl-CoA + CoA in the cytosol. Acetyl-CoA C-acyltransferase (octanoyl-CoA) (r) (EC 2.3.1.16, 2.3.1.9), no gene assigned.
- 3-Oxodecanoyl-CoA + CoA -> Acetyl-CoA + Octanoyl-CoA (n-C8:0CoA) in the cytosol. 3-ketoacyl-CoA thiolase, encoded by BCAAOG_02220.
- 3-Oxooctadecanoyl-CoA + CoA <-> Acetyl-CoA + Palmitoyl-CoA (n-C16:0CoA) in the cytosol. Acetyl-CoA acyltransferase (hexadecanoyl-CoA), (r), encoded by BCAAOG_02220.
- Acetyl-CoA + ATP + Bicarbonate -> ADP + H+ + Malonyl CoA + Phosphate in the cytosol. Acetyl-CoA carboxylase (EC 6.4.1.2), encoded by BCAAOG_03110 or BCAAOG_03478 or (BCAAOG_03110 and BCAAOG_03478) or (BCAAOG_02975 and BCAAOG_03377 and BCAAOG_03478) or (BCAAOG_02975 and BCAAOG_03377 and BCAAOG_03478 and BCAAOG_03479).
- Acetyl-CoA + Oxalate <-> Acetate + Oxalyl-CoA in the cytosol. Acetyl-CoA:oxalate CoA-transferase, encoded by BCAAOG_01688.
- Acetyl-CoA + Propanoyl-CoA <-> 3-Ocopentanoyl-CoA + CoA in the cytosol. Acetyl-CoA C-acyltransferase (3-oxovaleryl-CoA), encoded by BCAAOG_02220.
- 3-Ocopentanoyl-CoA + H+ + NADH <-> 3-Hydroxypentoyl-CoA + NAD+ in the cytosol. 3-hydroxyacyl-CoA dehydrogenase (3-hydroxyacyl-CoA dehydrogenase (3-oxovaleryl-CoA)), encoded by BCAAOG_02308.
- 3-Hydroxypentoyl-CoA <-> H2O + Pent-2-enoyl-CoA in the cytosol. 3-hydroxyacyl-CoA dehydratase (3-hydroxypentanoyl-CoA), encoded by BCAAOG_02825 or BCAAOG_03350.
- FAD + Palmitoyl-CoA (n-C16:0CoA) <-> FADH2 + Trans-Hexadec-2-enoyl-CoA in the cytosol. Acyl-CoA dehydrogenase (hexadecanoyl-CoA) (EC 1.3.3.6, 1.3.8.7, 1.3.8.8, 1.3.8.9, 1.3.99.-, 1.3.99.3), encoded by BCAAOG_02582 or BCAAOG_02758 or BCAAOG_03057.
- Hexadecenoyl-CoA (n-C16:1CoA) <-> Trans-Hexadec-2-enoyl-CoA in the cytosol. 3-cis-2-trans-enoyl-CoA isomerase (EC 5.3.3.8), encoded by BCAAOG_03350.
- (S)-3-Hydroxyhexadecanoyl-CoA <-> H2O + Trans-Hexadec-2-enoyl-CoA in the cytosol. 3-hydroxyacyl-CoA dehydratase (3-hydroxyhexadecanoyl-CoA) (EC 4.2.1.17, 4.2.1.74), encoded by BCAAOG_02825 or BCAAOG_03350.
- FAD + Octanoyl-CoA (n-C8:0CoA) <-> FADH2 + Trans-Oct-2-enoyl-CoA in the cytosol. Acyl-CoA dehydrogenase (octanoyl-CoA) (EC 1.3.3.6, 1.3.8.7, 1.3.8.8, 1.3.99.-, 1.3.99.3), encoded by BCAAOG_02582 or BCAAOG_02758 or BCAAOG_03057.
- (S)-3-Hydroxyoctanoyl-CoA <-> H2O + Trans-Oct-2-enoyl-CoA in the cytosol. 3-hydroxyacyl-CoA dehydratase (3-hydroxyoctanoyl-CoA) (EC 4.2.1.17, 4.2.1.74), encoded by BCAAOG_02825 or BCAAOG_03350.
- 3-Oxodecanoyl-CoA + H+ + NADH <-> (S)-3-Hydroxydecanoyl-CoA + NAD+ in the cytosol. 3-hydroxyacyl-CoA dehydrogenase (3-oxodecanoyl-CoA) (EC 1.1.1.211, 1.1.1.35), encoded by BCAAOG_02308.
- (S)-3-Hydroxydecanoyl-CoA <-> Trans-Dec-2-enoyl-CoA + H2O in the cytosol. 3-hydroxyacyl-CoA dehydratase (3-hydroxydecanoyl-CoA) (EC 4.2.1.17, 4.2.1.74), encoded by BCAAOG_02825 or BCAAOG_03350.
- Decanoyl-CoA (n-C10:0CoA) + FAD <-> Trans-Dec-2-enoyl-CoA + FADH2 in the cytosol. Acyl-CoA dehydrogenase (decanoyl-CoA) (EC 1.3.99.3), encoded by BCAAOG_02574 or BCAAOG_02582 or BCAAOG_02758 or BCAAOG_03057.
- FAD + Hexanoyl-CoA (n-C6:0CoA) <-> FADH2 + Trans-Hex-2-enoyl-CoA in the cytosol. Acyl-CoA dehydrogenase (hexanoyl-CoA) (EC 1.3.99.3), encoded by BCAAOG_02582 or BCAAOG_02758 or BCAAOG_03057.
- (S)-3-Hydroxyhexanoyl-CoA <-> H2O + Trans-Hex-2-enoyl-CoA in the cytosol. 3-hydroxyacyl-CoA dehydratase (3-hydroxyhexanoyl-CoA) (EC 4.2.1.17, 4.2.1.74), encoded by BCAAOG_02825 or BCAAOG_03350.
- 3-Oxooctanoyl-CoA + H+ + NADH <-> (S)-3-Hydroxyoctanoyl-CoA + NAD+ in the cytosol. 3-hydroxyacyl-CoA dehydrogenase (3-oxooctanoyl-CoA) (EC 1.1.1.211, 1.1.1.35), encoded by BCAAOG_02308.
- Butanoyl-CoA + FAD -> Crotonoyl-CoA + FADH2 in the cytosol. Acyl-CoA dehydrogenase (butanoyl-CoA) (EC 1.3.3.6, 1.3.8.1, 1.3.8.7, 1.3.99.-, 1.3.99.3), encoded by BCAAOG_02582 or BCAAOG_03057.
- 3-Oxohexanoyl-CoA + H+ + NADH <-> (S)-3-Hydroxyhexanoyl-CoA + NAD+ in the cytosol. 3-hydroxyacyl-CoA dehydrogenase (3-oxohexanoyl-CoA) (EC 1.1.1.211, 1.1.1.35), encoded by BCAAOG_02308.
- Acetoacetyl-CoA + CoA -> 2 Acetyl-CoA in the cytosol. 3-ketoacyl-CoA thiolase (EC 2.3.1.9), encoded by BCAAOG_02220.
- 3-Oxohexadecanoyl-CoA + CoA -> Acetyl-CoA + Tetradecanoyl-CoA (n-C14:0CoA) in the cytosol. 3-ketoacyl-CoA thiolase, encoded by BCAAOG_02220.
- FAD + Tetradecanoyl-CoA (n-C14:0CoA) <-> FADH2 + Trans-Tetradec-2-enoyl-CoA in the cytosol. Acyl-CoA dehydrogenase (tetradecanoyl-CoA) (EC 1.3.3.6, 1.3.8.7, 1.3.8.8, 1.3.8.9, 1.3.99.-, 1.3.99.3), encoded by BCAAOG_02574 or BCAAOG_02582 or BCAAOG_02758 or BCAAOG_03057.
- Tetradecenoyl-CoA (n-C14:1CoA) <-> Trans-Tetradec-2-enoyl-CoA in the cytosol. 3-cis-2-trans-enoyl-CoA isomerase (EC 5.3.3.8), encoded by BCAAOG_03350.
- (S)-3-Hydroxytetradecanoyl-CoA <-> H2O + Trans-Tetradec-2-enoyl-CoA in the cytosol. 3-hydroxyacyl-CoA dehydratase (3-hydroxytetradecanoyl-CoA) (EC 4.2.1.17, 4.2.1.74), encoded by BCAAOG_02825 or BCAAOG_03350.
- 3-Oxotetradecanoyl-CoA + CoA -> Acetyl-CoA + Dodecanoyl-CoA (n-C12:0CoA) in the cytosol. 3-ketoacyl-CoA thiolase, encoded by BCAAOG_02220.
- Dodecanoyl-CoA (n-C12:0CoA) + FAD <-> Trans-Dodec-2-enoyl-CoA + FADH2 in the cytosol. Acyl-CoA dehydrogenase (dodecanoyl-CoA) (EC 1.3.3.6, 1.3.8.7, 1.3.8.8, 1.3.99.-, 1.3.99.3), encoded by BCAAOG_02574 or BCAAOG_02582 or BCAAOG_02758 or BCAAOG_03057.
- (S)-3-Hydroxydodecanoyl-CoA <-> Trans-Dodec-2-enoyl-CoA + H2O in the cytosol. 3-hydroxyacyl-CoA dehydratase (3-hydroxydodecanoyl-CoA) (EC 4.2.1.17, 4.2.1.74), encoded by BCAAOG_02825 or BCAAOG_03350.
- FAD + Stearoyl-CoA (n-C18:0CoA) <-> FADH2 + Trans-Octadec-2-enoyl-CoA in the cytosol. Acyl-CoA dehydrogenase (octadecanoyl-CoA), encoded by BCAAOG_02582 or BCAAOG_02758 or BCAAOG_03057.
- Octadecenoyl-CoA (n-C18:1CoA) <-> Trans-Octadec-2-enoyl-CoA in the cytosol. 3-cis-2-trans-enoyl-CoA isomerase (EC 5.3.3.8), encoded by BCAAOG_03350.
- (S)-3-Hydroxyoctadecanoyl-CoA <-> H2O + Trans-Octadec-2-enoyl-CoA in the cytosol. 3-hydroxyacyl-CoA dehydratase (3-hydroxyoctadecanoyl-CoA) (EC 4.2.1.134, 4.2.1.17), encoded by BCAAOG_02825 or BCAAOG_03350.
- 3-Oxododecanoyl-CoA + H+ + NADH <-> (S)-3-Hydroxydodecanoyl-CoA + NAD+ in the cytosol. 3-hydroxyacyl-CoA dehydrogenase (3-oxododecanoyl-CoA) (EC 1.1.1.211, 1.1.1.35), encoded by BCAAOG_02308.
- 3-Oxotetradecanoyl-CoA + H+ + NADH <-> (S)-3-Hydroxytetradecanoyl-CoA + NAD+ in the cytosol. 3-hydroxyacyl-CoA dehydrogenase (3-oxotetradecanoyl-CoA) (EC 1.1.1.211, 1.1.1.35), encoded by BCAAOG_02308.
- 3-Oxohexadecanoyl-CoA + H+ + NADH <-> (S)-3-Hydroxyhexadecanoyl-CoA + NAD+ in the cytosol. 3-hydroxyacyl-CoA dehydrogenase (3-oxohexadecanoyl-CoA) (EC 1.1.1.211, 1.1.1.35), encoded by BCAAOG_02308.
- 3-Oxooctadecanoyl-CoA + H+ + NADH <-> (S)-3-Hydroxyoctadecanoyl-CoA + NAD+ in the cytosol. 3-hydroxyacyl-CoA dehydrogenase (3-oxooctadecanoyl-CoA), peroxisomal (EC 1.1.1.35), encoded by BCAAOG_02308.
- (S)-3-Hydroxyoctadecanoyl-CoA + NAD+ -> 3-Oxooctadecanoyl-CoA + H+ + NADH in the cytosol. 3-hydroxyacyl-CoA dehydrogenase (3-oxooctadecanoyl-CoA) (EC 1.1.1.35), encoded by BCAAOG_02825.